One subsystem of KBase model GCF_000237065.1, a genome-scale metabolic model of Pseudomonas ogarae: 14 reactions and 15 genes.
The model file names no subsystems; reactions are grouped by the subsystem or pathway that their identifiers have in BiGG, VMH, KEGG or MetaCyc, so a group may be only a fragment of its pathway.

1. NADPH:NAD+ oxidoreductase (B-specific), EC 1.6.1.1, 1.6.1.2, 1.6.1.3
   NAD + NADPH <-> NADH + NADP  (cytosol)
   Genes: PSF113_RS50540 or (PSF113_RS30990 and PSF113_RS30995) or PSF113_RS30985
   KEGG R00112

2. ATP:NAD+ 2'-phosphotransferase, EC 2.7.1.23
   ATP + NAD <-> NADP + ADP + H+  (cytosol)
   Genes: PSF113_RS48855
   KEGG R00104

3. L-aspartate:oxygen oxidoreductase, EC 1.4.3.16
   O2 + L-Aspartate -> H2O2 + H+ + Iminoaspartate  (cytosol)
   Genes: PSF113_RS37470
   KEGG R00481

4. glycerone phosphate:iminosuccinate alkyltransferase (cyclizing), EC 2.5.1.72
   Glycerone-phosphate + Iminoaspartate -> 2 H2O + Phosphate + Quinolinate  (cytosol)
   Genes: PSF113_RS53770
   KEGG R04292

5. Nicotinate-nucleotide:pyrophosphate phosphoribosyltransferase (carboxylating), EC 2.4.2.19
   H+ + PRPP + Quinolinate -> CO2 + PPi + Nicotinate ribonucleotide  (cytosol)
   Genes: PSF113_RS34755
   KEGG R03348

6. Nicotinate D-ribonucleotide phosphohydrolase, EC 3.1.3.5
   H2O + Nicotinate ribonucleotide -> Phosphate + Nicotinate D-ribonucleoside  (cytosol)
   Genes: PSF113_RS38890
   KEGG R03346

7. Nicotinate D-ribonucleoside:orthophosphate ribosyltransferase, EC 2.4.2.1
   Phosphate + Nicotinate D-ribonucleoside <-> H+ + Niacin + Ribose 1-phosphate  (cytosol)
   Genes: PSF113_RS58725
   KEGG R02295

8. Nicotinate D-ribonucleotide:diphosphate phosphoribosyltransferase, EC 2.4.2.11
   PPi + Nicotinate ribonucleotide <-> PRPP + Niacin  (cytosol)
   Genes: PSF113_RS33280
   KEGG R01724

9. N-Ribosylnicotinamide:orthophosphate ribosyltransferase, EC 2.4.2.1
   Phosphate + N-Ribosylnicotinamide <-> H+ + Nicotinamide + Ribose 1-phosphate  (cytosol)
   Genes: PSF113_RS58725
   KEGG R02294

10. Nicotinamide amidohydrolase, EC 3.5.1.19, 3.5.1.4
   H2O + Nicotinamide -> NH3 + Niacin  (cytosol)
   Genes: PSF113_RS42200
   KEGG R01268

11. ATP:nicotinamide-nucleotide adenylyltransferase, EC 2.7.7.1, 2.7.7.18
   ATP + Nicotinate ribonucleotide <-> PPi + Deamido-NAD  (cytosol)
   Genes: PSF113_RS56610
   KEGG R03005

12. deamido-NAD+:ammonia ligase (AMP-forming), EC 6.3.1.5, 6.3.5.1
   ATP + NH3 + Deamido-NAD -> NAD + PPi + AMP + 2 H+  (cytosol)
   Genes: PSF113_RS33275
   KEGG R00189

13. Nicotinamide ribonucleotide phosphohydrolase, EC 3.1.3.5
   H2O + Nicotinamide ribonucleotide -> Phosphate + N-Ribosylnicotinamide  (cytosol)
   Genes: PSF113_RS38890
   KEGG R02323

14. ATP:N-ribosylnicotinamide 5'-phosphotransferase, EC 2.7.1.22
   ATP + N-Ribosylnicotinamide <-> ADP + H+ + Nicotinamide ribonucleotide  (cytosol)
   Genes: PSF113_RS43985
   KEGG R02324

Genes: PSF113_RS53770, PSF113_RS38890, PSF113_RS34755, PSF113_RS42200, PSF113_RS56610, PSF113_RS58725, PSF113_RS50540, PSF113_RS30990, PSF113_RS30995, PSF113_RS30985, PSF113_RS33280, PSF113_RS43985, PSF113_RS48855, PSF113_RS37470, PSF113_RS33275

Subsystem: Nicotinate and nicotinamide metabolism